One subsystem of m9-EX_ac_e3.33-deletion_CraContext_Model (extrevaro/e-merlin), a genome-scale metabolic model of Escherichia coli str. K-12 substr. MG1655: 81 reactions and 50 genes.
The model file names no subsystems; reactions are grouped by the subsystem or pathway that their identifiers have in BiGG, VMH, KEGG or MetaCyc, so a group may be only a fragment of its pathway.

reaction | equation | compartment | EC | gene rule | PMID
2',3'-cyclic-nucleotide phosphodiesterase (UMP) (periplasm) | 2',3'-Cyclic UMP + H2O => 3 UMP C9H11N2O9P + H+ | periplasm | 3.1.4.16 | cpdB [b4213] | -
3'-nucleotidase (UMP) (periplasm) | 3 UMP C9H11N2O9P + H2O => Phosphate + Uridine | periplasm | 3.1.3.6 | cpdB [b4213] | -
2',3'-cyclic-nucleotide phosphodiesterase (CMP) (periplasm) | 2',3'-Cyclic CMP + H2O => 3 CMP C9H12N3O8P + H+ | periplasm | 3.1.4.16 | cpdB [b4213] | -
3'-nucleotidase (CMP) (periplasm) | 3 CMP C9H12N3O8P + H2O => Cytidine + Phosphate | periplasm | 3.1.3.6 | cpdB [b4213] | -
2',3'-cyclic-nucleotide phosphodiesterase (AMP) (periplasm) | 2',3'-Cyclic AMP + H2O => 3 AMP C10H12N5O7P + H+ | periplasm | 3.1.4.16 | cpdB [b4213] | -
3'-nucleotidase (AMP) (periplasm) | 3 AMP C10H12N5O7P + H2O => Adenosine + Phosphate | periplasm | 3.1.3.6 | cpdB [b4213] | -
2',3'-cyclic-nucleotide phosphodiesterase (GMP) (periplasm) | 2',3'-Cyclic GMP + H2O => Guanosine 3 phosphate C10H12N5O8P + H+ | periplasm | 3.1.4.16 | cpdB [b4213] | -
3'-nucleotidase (GMP) (periplasm) | Guanosine 3 phosphate C10H12N5O8P + H2O => Guanosine + Phosphate | periplasm | 3.1.3.6 | cpdB [b4213] | -
Adenine deaminase | Adenine + H2O + H+ => Hypoxanthine + Ammonium | cytosol | 3.5.4.2 | adeD [b3665] | -
Hypoxanthine dehydrogenase | H2O + Hypoxanthine + NAD+ => H+ + NADH + Xanthine | cytosol | 1.17.1.4 | xdhA [b2866] and xdhB [b2867] and xdhC [b2868] | -
Purine-nucleoside phosphorylase (Xanthosine) | Phosphate + Xanthosine <=> Alpha-D-Ribose 1-phosphate + Xanthine | cytosol | 2.4.2.-, 2.4.2.1 | xapA [b2407] | -
Purine-nucleoside phosphorylase (Guanosine) | Guanosine + Phosphate <=> Guanine + Alpha-D-Ribose 1-phosphate | cytosol | 2.4.2.1, 2.4.2.15 | xapA [b2407] or deoD [b4384] | -
Purine-nucleoside phosphorylase (Deoxyguanosine) | Deoxyguanosine + Phosphate <=> 2-Deoxy-D-ribose 1-phosphate + Guanine | cytosol | 2.4.2.1, 2.4.2.4 | xapA [b2407] or deoD [b4384] | -
Deoxyuridine phosphorylase | Deoxyuridine + Phosphate <=> 2-Deoxy-D-ribose 1-phosphate + Uracil | cytosol | 2.4.2.1, 2.4.2.2, 2.4.2.3 | deoA [b4382] or deoD [b4384] | -
Purine-nucleoside phosphorylase (Deoxyinosine) | Deoxyinosine + Phosphate <=> 2-Deoxy-D-ribose 1-phosphate + Hypoxanthine | cytosol | 2.4.2.1, 2.4.2.4 | xapA [b2407] or deoD [b4384] | -
Thymidine phosphorylase | Phosphate + Thymidine C10H14N2O5 <=> 2-Deoxy-D-ribose 1-phosphate + Thymine C5H6N2O2 | cytosol | 2.4.2.2, 2.4.2.4 | deoA [b4382] | -
Purine-nucleoside phosphorylase (Inosine) | Inosine + Phosphate <=> Hypoxanthine + Alpha-D-Ribose 1-phosphate | cytosol | 2.4.2.1, 2.4.2.15 | xapA [b2407] or deoD [b4384] | -
Dihydrouracil dehydrogenase (NAD) | 5,6-dihydrouracil + NAD+ <=> H+ + NADH + Uracil | cytosol | 1.3.1.1 | preT [b2146] and preA [b2147] | -
Xanthine dehydrogenase | H2O + NAD+ + Xanthine => H+ + NADH + Urate C5H4N4O3 | cytosol | 1.17.1.4 | xdhA [b2866] and xdhB [b2867] and xdhC [b2868] | -
ADPribose diphosphatase | ADPribose C15H21N5O14P2 + H2O => AMP C10H12N5O7P + 2 H+ + Alpha-D-Ribose 5-phosphate | cytosol | 3.6.1.13 | nudF [b3034] or nudE [b3397] | -
Adenine phosphoribosyltransferase | Adenine + 5-Phospho-alpha-D-ribose 1-diphosphate => AMP C10H12N5O7P + Diphosphate | cytosol | 2.4.2.7, 2.4.2.8 | apt [b0469] | -
Deoxyuridine kinase (ATP:Deoxyuridine) | ATP C10H12N5O13P3 + Deoxyuridine => ADP C10H12N5O10P2 + DUMP C9H11N2O8P + H+ | cytosol | 2.7.1.145, 2.7.1.21 | tdk [b1238] | -
Thymidylate synthase | DUMP C9H11N2O8P + 5,10-Methylenetetrahydrofolate => 7,8-Dihydrofolate + DTMP C10H13N2O8P | cytosol | 2.1.1.45 | thyA [b2827] | -
DTMP kinase | ATP C10H12N5O13P3 + DTMP C10H13N2O8P <=> ADP C10H12N5O10P2 + DTDP C10H13N2O11P2 | cytosol | 2.7.4.12, 2.7.4.13, 2.7.4.9 | tmk [b1098] | -
Nucleoside-diphosphate kinase (ATP:dTDP) | ATP C10H12N5O13P3 + DTDP C10H13N2O11P2 <=> ADP C10H12N5O10P2 + DTTP C10H13N2O14P3 | cytosol | 2.7.4.6 | adk [b0474] or ndk [b2518] | -
Nucleoside triphosphate pyrophosphorylase (dttp) | DTTP C10H13N2O14P3 + H2O => DTMP C10H13N2O8P + H+ + Diphosphate | cytosol | 3.6.1.19, 3.6.1.9 | nudI [b2251] or mazG [b2781] | -
Inosine hydrolase | H2O + Inosine => Hypoxanthine + D-Ribose | cytosol | 3.2.2.1, 3.2.2.2, 3.2.2.8 | rihC [b0030] | -
Nicotinate-nucleotide adenylyltransferase | ATP C10H12N5O13P3 + H+ + Nicotinate D-ribonucleotide <=> Deamino-NAD+ + Diphosphate | cytosol | 2.7.7.1, 2.7.7.18 | nadD [b0639] | -
Nucleoside-diphosphate kinase (ATP:GDP) | ATP C10H12N5O13P3 + GDP C10H12N5O11P2 <=> ADP C10H12N5O10P2 + GTP C10H12N5O14P3 | cytosol | 2.7.4.6 | adk [b0474] or ndk [b2518] | -
5'-nucleotidase (XMP) | H2O + Xanthosine 5'-phosphate => Phosphate + Xanthosine | periplasm | 3.1.3.5 | ushA [b0480] or aphA [b4055] | -
5'-nucleotidase (IMP) | H2O + IMP C10H11N4O8P => Inosine + Phosphate | periplasm | 3.1.3.5, 3.1.3.99 | ushA [b0480] or aphA [b4055] | -
5'-nucleotidase (dIMP) (periplasm) | DIMP C10H12N4O7P + H2O => Deoxyinosine + Phosphate | periplasm | - | ushA [b0480] or aphA [b4055] | -
5'-nucleotidase (dUMP) | DUMP C9H11N2O8P + H2O => Deoxyuridine + Phosphate | periplasm | 3.1.3.5, 3.1.3.89 | ushA [b0480] or aphA [b4055] | -
5'-nucleotidase (UMP) | H2O + UMP C9H11N2O9P => Phosphate + Uridine | periplasm | 3.1.3.5 | ushA [b0480] or aphA [b4055] | -
5'-nucleotidase (dCMP) | DCMP C9H12N3O7P + H2O => Deoxycytidine + Phosphate | periplasm | 3.1.3.5, 3.1.3.89 | ushA [b0480] or aphA [b4055] | -
5'-nucleotidase (CMP) | CMP C9H12N3O8P + H2O => Cytidine + Phosphate | periplasm | 3.1.3.5, 3.1.3.91 | ushA [b0480] or aphA [b4055] | -
5'-nucleotidase (GMP) | GMP C10H12N5O8P + H2O => Guanosine + Phosphate | periplasm | 3.1.3.5 | ushA [b0480] or aphA [b4055] | -
Nucleoside-triphosphatase (ITP) | H2O + ITP C10H11N4O14P3 => H+ + IDP C10H11N4O11P2 + Phosphate | cytosol | 3.6.1, 3.6.1.5 | rsgA [b4161] or yjjX [b4394] | -
5'-nucleotidase (dTMP) | DTMP C10H13N2O8P + H2O => Phosphate + Thymidine C10H14N2O5 | periplasm | 3.1.3.35, 3.1.3.5, 3.1.3.89 | ushA [b0480] or aphA [b4055] | -
Nucleoside-triphosphatase (dITP) | DITP(4-) + H2O => DIDP; 2'-deoxyinosine-5'-diphosphate(3-) + H+ + Phosphate | cytosol | - | yjjX [b4394] | -
Nucleoside-triphosphatase (XTP) | H2O + XTP => H+ + Phosphate + XDP | cytosol | 3.6.1 | yjjX [b4394] | -
5'-nucleotidase (dAMP) | DAMP C10H12N5O6P + H2O => Deoxyadenosine + Phosphate | periplasm | 3.1.3.5, 3.1.3.89 | ushA [b0480] or aphA [b4055] | -
Nucleoside-triphosphatase (GTP) | GTP C10H12N5O14P3 + H2O => GDP C10H12N5O11P2 + H+ + Phosphate | cytosol | 3.6.1.15, 3.6.1.5, 3.6.5.1 | rsgA [b4161] | -
Nucleoside-triphosphatase (GTP) (periplasm) | GTP C10H12N5O14P3 + H2O => GDP C10H12N5O11P2 + H+ + Phosphate | periplasm | 3.6.1.15, 3.6.1.5, 3.6.5.1 | appA [b0980] | -
5'-nucleotidase (AMP) | AMP C10H12N5O7P + H2O => Adenosine + Phosphate | periplasm | 3.1.3.5 | ushA [b0480] or aphA [b4055] | -
5'-nucleotidase (dGMP) | DGMP C10H12N5O7P + H2O => Deoxyguanosine + Phosphate | periplasm | 3.1.3.5, 3.1.3.89 | ushA [b0480] or aphA [b4055] | -
Nucleoside triphosphate pyrophosphorylase (gtp) | GTP C10H12N5O14P3 + H2O => GMP C10H12N5O8P + H+ + Diphosphate | cytosol | 3.6.1.-, 3.6.1.8, 3.6.1.9 | mutT [b0099] or mazG [b2781] | -
Guanylate kinase (GMP:ATP) | ATP C10H12N5O13P3 + GMP C10H12N5O8P <=> ADP C10H12N5O10P2 + GDP C10H12N5O11P2 | cytosol | 2.7.4.8 | gmk [b3648] | -
Nucleoside triphosphate pyrophosphorylase (atp) | ATP C10H12N5O13P3 + H2O => AMP C10H12N5O7P + H+ + Diphosphate | cytosol | 3.6.1.8, 3.6.1.9 | mazG [b2781] | -
3',5'-cyclic-nucleotide phosphodiesterase | CAMP C10H11N5O6P + H2O => AMP C10H12N5O7P + H+ | cytosol | 3.1.4.17, 3.1.4.53 | dosP [b1489] | -
3',5'-cyclic-nucleotide phosphodiesterase | 3',5'-Cyclic GMP + H2O => GMP C10H12N5O8P + H+ | cytosol | 3.1.4.17, 3.1.4.35 | dosP [b1489] | -
Thymidine kinase (ATP:thymidine) | ATP C10H12N5O13P3 + Thymidine C10H14N2O5 => ADP C10H12N5O10P2 + DTMP C10H13N2O8P + H+ | cytosol | 2.7.1.145, 2.7.1.21 | tdk [b1238] | -
Xanthosine hydrolase | H2O + Xanthosine => D-Ribose + Xanthine | cytosol | 3.2.2.1 | rihC [b0030] | -
Peroxyureidoacrylate hydrolase | H2O + Ureidoacrylate peracid => Carbamate + H+ + Peroxyaminoacrylate | cytosol | 3.5.1.110 | rutB [b1011] | -
Peroxyaminoacrylate reductase | NADH + Peroxyaminoacrylate => 3-Aminoacrylate + H2O + NAD+ | cytosol | - | rutC [b1010] | -
3-aminoacrylate hydrolase | 3-Aminoacrylate + H2O + H+ => Malonate semialdehyde + Ammonium | cytosol | 3.5.1.- | rutD [b1009] | -
Ribonucleoside-diphosphate reductase (ADP) (glutaredoxin) | ADP C10H12N5O10P2 + Glutaredoxin (reduced) => DADP C10H12N5O9P2 + Glutaredoxin (oxidized) + H2O | cytosol | - | (grxA [b0849] and nrdE [b2675] and nrdF [b2676]) or (grxB [b1064] and nrdE [b2675] and nrdF [b2676]) or (grxD [b1654] and nrdE [b2675] and nrdF [b2676]) or (nrdE [b2675] and nrdF [b2676] and grxC [b3610]) | -
Nucleoside-diphosphate kinase (ATP:dADP) | ATP C10H12N5O13P3 + DADP C10H12N5O9P2 <=> ADP C10H12N5O10P2 + DATP C10H12N5O12P3 | cytosol | 2.7.4.6 | adk [b0474] or ndk [b2518] | -
Nucleoside triphosphate pyrophosphorylase (datp) | DATP C10H12N5O12P3 + H2O => DAMP C10H12N5O6P + H+ + Diphosphate | cytosol | 3.6.1.19, 3.6.1.9 | nudB [b1865] or mazG [b2781] | -
Ribonucleoside-diphosphate reductase (GDP) (glutaredoxin) | GDP C10H12N5O11P2 + Glutaredoxin (reduced) => DGDP C10H12N5O10P2 + Glutaredoxin (oxidized) + H2O | cytosol | - | (grxA [b0849] and nrdE [b2675] and nrdF [b2676]) or (grxB [b1064] and nrdE [b2675] and nrdF [b2676]) or (grxD [b1654] and nrdE [b2675] and nrdF [b2676]) or (nrdE [b2675] and nrdF [b2676] and grxC [b3610]) | -
Nucleoside-diphosphate kinase (ATP:dGDP) | ATP C10H12N5O13P3 + DGDP C10H12N5O10P2 <=> ADP C10H12N5O10P2 + DGTP C10H12N5O13P3 | cytosol | 2.7.4.6 | adk [b0474] or ndk [b2518] | -
Nucleoside triphosphate pyrophosphorylase (dgtp) | DGTP C10H12N5O13P3 + H2O => DGMP C10H12N5O7P + H+ + Diphosphate | cytosol | 3.6.1.-, 3.6.1.19, 3.6.1.9 | mutT [b0099] or mazG [b2781] | -
Ribonucleoside-triphosphate reductase (ATP) (flavodoxin) | ATP C10H12N5O13P3 + 2 Flavodoxin reduced + 2 H+ => DATP C10H12N5O12P3 + 2 Flavodoxin semi oxidized + H2O | cytosol | - | (fldA [b0684] and nrdD [b4238]) or (fldB [b2895] and nrdD [b4238]) or (fldA [b0684] and fpr [b3924] and nrdG [b4237] and nrdD [b4238]) or (fldB [b2895] and fpr [b3924] and nrdG [b4237] and nrdD [b4238]) | -
Ribonucleoside-triphosphate reductase (GTP) (flavodoxin) | 2 Flavodoxin reduced + GTP C10H12N5O14P3 + 2 H+ => DGTP C10H12N5O13P3 + 2 Flavodoxin semi oxidized + H2O | cytosol | - | (fldA [b0684] and nrdD [b4238]) or (fldB [b2895] and nrdD [b4238]) or (fldA [b0684] and fpr [b3924] and nrdG [b4237] and nrdD [b4238]) or (fldB [b2895] and fpr [b3924] and nrdG [b4237] and nrdD [b4238]) | -
Cytidylate kinase (CMP) | ATP C10H12N5O13P3 + CMP C9H12N3O8P <=> ADP C10H12N5O10P2 + CDP C9H12N3O11P2 | cytosol | 2.7.4.14, 2.7.4.25 | cmk [b0910] | -
Nucleoside-diphosphate kinase (ATP:CDP) | ATP C10H12N5O13P3 + CDP C9H12N3O11P2 <=> ADP C10H12N5O10P2 + CTP C9H12N3O14P3 | cytosol | 2.7.4.6 | adk [b0474] or ndk [b2518] | -
Nucleoside-triphosphatase (CTP) | CTP C9H12N3O14P3 + H2O => CDP C9H12N3O11P2 + H+ + Phosphate | cytosol | 3.6.1.15, 3.6.1.5 | rsgA [b4161] | -
Ribonucleoside-diphosphate reductase (CDP) (glutaredoxin) | CDP C9H12N3O11P2 + Glutaredoxin (reduced) => DCDP C9H12N3O10P2 + Glutaredoxin (oxidized) + H2O | cytosol | - | (grxA [b0849] and nrdE [b2675] and nrdF [b2676]) or (grxB [b1064] and nrdE [b2675] and nrdF [b2676]) or (grxD [b1654] and nrdE [b2675] and nrdF [b2676]) or (nrdE [b2675] and nrdF [b2676] and grxC [b3610]) | -
Cytidylate kinase (dCMP) | ATP C10H12N5O13P3 + DCMP C9H12N3O7P <=> ADP C10H12N5O10P2 + DCDP C9H12N3O10P2 | cytosol | 2.7.4.13, 2.7.4.14, 2.7.4.25 | cmk [b0910] | -
Nucleoside-diphosphate kinase (ATP:dCDP) | ATP C10H12N5O13P3 + DCDP C9H12N3O10P2 <=> ADP C10H12N5O10P2 + DCTP C9H12N3O13P3 | cytosol | 2.7.4.6 | adk [b0474] or ndk [b2518] | -
DCTP deaminase | DCTP C9H12N3O13P3 + H2O + H+ => DUTP C9H11N2O14P3 + Ammonium | cytosol | 3.5.4.13 | dcd [b2065] | -
DUTP diphosphatase | DUTP C9H11N2O14P3 + H2O => DUMP C9H11N2O8P + H+ + Diphosphate | cytosol | 3.6.1.-, 3.6.1.23, 3.6.1.9 | nudI [b2251] or dut [b3640] | -
Nucleoside-diphosphate kinase (ATP:dUDP) | ATP C10H12N5O13P3 + DUDP C9H11N2O11P2 <=> ADP C10H12N5O10P2 + DUTP C9H11N2O14P3 | cytosol | 2.7.4.6 | adk [b0474] or ndk [b2518] | -
Nucleoside triphosphate pyrophosphorylase (dctp) | DCTP C9H12N3O13P3 + H2O => DCMP C9H12N3O7P + H+ + Diphosphate | cytosol | 3.6.1.12, 3.6.1.65, 3.6.1.9 | nudG [b1759] or nudI [b2251] or mazG [b2781] | -
Nucleoside triphosphate pyrophosphorylase (ctp) | CTP C9H12N3O14P3 + H2O => CMP C9H12N3O8P + H+ + Diphosphate | cytosol | 3.6.1.65, 3.6.1.8, 3.6.1.9 | nudG [b1759] or mazG [b2781] | -
Ribonucleoside-triphosphate reductase (CTP) (flavodoxin) | CTP C9H12N3O14P3 + 2 Flavodoxin reduced + 2 H+ => DCTP C9H12N3O13P3 + 2 Flavodoxin semi oxidized + H2O | cytosol | - | (fldA [b0684] and nrdD [b4238]) or (fldB [b2895] and nrdD [b4238]) or (fldA [b0684] and fpr [b3924] and nrdG [b4237] and nrdD [b4238]) or (fldB [b2895] and fpr [b3924] and nrdG [b4237] and nrdD [b4238]) | -
Nucleoside-diphosphate kinase (ATP:UDP) | ATP C10H12N5O13P3 + UDP C9H11N2O12P2 <=> ADP C10H12N5O10P2 + UTP C9H11N2O15P3 | cytosol | 2.7.4.6 | adk [b0474] or ndk [b2518] | -
Nucleoside triphosphate pyrophosphorylase (utp) | H2O + UTP C9H11N2O15P3 => H+ + Diphosphate + UMP C9H11N2O9P | cytosol | 3.6.1.8, 3.6.1.9 | mazG [b2781] | -
UMP kinase | ATP C10H12N5O13P3 + UMP C9H11N2O9P <=> ADP C10H12N5O10P2 + UDP C9H11N2O12P2 | cytosol | 2.7.4.14, 2.7.4.22, 2.7.4.4 | pyrH [b0171] or cmk [b0910] | -
Ribonucleoside-diphosphate reductase (UDP) (glutaredoxin) | Glutaredoxin (reduced) + UDP C9H11N2O12P2 => DUDP C9H11N2O11P2 + Glutaredoxin (oxidized) + H2O | cytosol | - | (grxA [b0849] and nrdE [b2675] and nrdF [b2676]) or (grxB [b1064] and nrdE [b2675] and nrdF [b2676]) or (grxD [b1654] and nrdE [b2675] and nrdF [b2676]) or (nrdE [b2675] and nrdF [b2676] and grxC [b3610]) | -
Ribonucleoside-triphosphate reductase (UTP) (flavodoxin) | 2 Flavodoxin reduced + 2 H+ + UTP C9H11N2O15P3 => DUTP C9H11N2O14P3 + 2 Flavodoxin semi oxidized + H2O | cytosol | - | (fldA [b0684] and nrdD [b4238]) or (fldB [b2895] and nrdD [b4238]) or (fldA [b0684] and fpr [b3924] and nrdG [b4237] and nrdD [b4238]) or (fldB [b2895] and fpr [b3924] and nrdG [b4237] and nrdD [b4238]) | -

Subsystem: Nucleotide Salvage Pathway